A KEGG organism pathway
Organism: Enterobacter hormaechei subsp. xiangfangensis 34399 (Prokaryotes > Bacteria > Enterobacteria > Enterobacter)
Projected from a reference pathway through KEGG orthologs, so not all of it need apply to this organism.

## Reaction sequence 1
Step 1: 3,4-Dihydroxyphenylacetate <=> 2-Hydroxy-5-carboxymethylmuconate semialdehyde. 3,4-Dihydroxyphenylacetate + Oxygen <=> 2-Hydroxy-5-carboxymethylmuconate semialdehyde (R03303, EC 1.13.11.15). Catalysed by 3,4-dihydroxyphenylacetate 2,3-dioxygenase: LI66_03050.
Step 2: 2-Hydroxy-5-carboxymethylmuconate semialdehyde <=> 5-Carboxymethyl-2-hydroxymuconate. 2-Hydroxy-5-carboxymethylmuconate semialdehyde + NAD+ + H2O <=> 5-Carboxymethyl-2-hydroxymuconate + NADH + H+ (R04418, EC 1.2.1.60). Catalysed by 5-carboxymethyl-2-hydroxymuconic-semialdehyde dehydrogenase: LI66_03055.
Step 3: 5-Carboxymethyl-2-hydroxymuconate <=> 5-Carboxy-2-oxohept-3-enedioate (R04379, EC 5.3.3.10). Catalysed by 5-carboxymethyl-2-hydroxymuconate isomerase: LI66_03045.
Step 4: 5-Carboxy-2-oxohept-3-enedioate => 2-Hydroxyhepta-2,4-dienedioate. 5-Carboxy-2-oxohept-3-enedioate <=> 2-Hydroxyhepta-2,4-dienedioate + CO2 (R04380, EC 4.1.1.68). Catalysed by 5-oxopent-3-ene-1,2,5-tricarboxylate decarboxylase / 2-hydroxyhepta-2,4-diene-1,7-dioate isomerase: LI66_03060.
Step 5: 2-Hydroxyhepta-2,4-dienedioate <=> 2-Oxohept-3-enedioate. 2-Oxohept-3-enedioate <=> 2-Hydroxyhepta-2,4-dienedioate (R04134, EC 5.3.3.-). Catalysed by 5-oxopent-3-ene-1,2,5-tricarboxylate decarboxylase / 2-hydroxyhepta-2,4-diene-1,7-dioate isomerase: LI66_03060.

## Further reactions
* L-Tyrosine <=> 3-(4-Hydroxyphenyl)pyruvate. L-Tyrosine + 2-Oxoglutarate <=> 3-(4-Hydroxyphenyl)pyruvate + L-Glutamate (R00734, EC 2.6.1.1, 2.6.1.57, 2.6.1.9). Catalysed by aspartate aminotransferase: LI66_07605; histidinol-phosphate aminotransferase: LI66_14415; aromatic-amino-acid transaminase: LI66_01585.
* 3,4-Dihydroxyphenylacetaldehyde => 3,4-Dihydroxyphenylacetate. 3,4-Dihydroxyphenylacetaldehyde + NAD+ + H2O <=> 3,4-Dihydroxyphenylacetate + NADH + H+ (R03300, EC 1.2.1.39). Catalysed by phenylacetaldehyde dehydrogenase: LI66_10215.
* Tyramine => 4-Hydroxyphenylacetaldehyde. Tyramine + H2O + Oxygen <=> 4-Hydroxyphenylacetaldehyde + Ammonia + Hydrogen peroxide (R02382, EC 1.4.3.21). Catalysed by primary-amine oxidase: tynA (LI66_10230).
* 4-Hydroxyphenylacetaldehyde <=> 4-Hydroxyphenylacetate. 4-Hydroxyphenylacetaldehyde + NAD+ + H2O <=> 4-Hydroxyphenylacetate + NADH + H+ (R02695, EC 1.2.1.39). Catalysed by phenylacetaldehyde dehydrogenase: LI66_10215.
* 4-Hydroxyphenylacetate => 3,4-Dihydroxyphenylacetate. 4-Hydroxyphenylacetate + Oxygen + NADH + H+ <=> 3,4-Dihydroxyphenylacetate + NAD+ + H2O (R02698, EC 1.14.14.9). Catalysed by 4-hydroxyphenylacetate 3-monooxygenase: LI66_03020; flavin reductase (NADH): hpaC (LI66_03015).
* 2-Hydroxyhepta-2,4-dienedioate => 2,4-Dihydroxyhept-2-enedioate. 2-Hydroxyhepta-2,4-dienedioate + H2O <=> 2,4-Dihydroxyhept-2-enedioate (R06897, EC 4.2.1.-). Catalysed by 2-oxo-hept-3-ene-1,7-dioate hydratase: LI66_03040.
* 2,4-Dihydroxyhept-2-enedioate => Succinate semialdehyde. Succinate semialdehyde + Pyruvate <=> 2,4-Dihydroxyhept-2-enedioate (R01647, EC 4.1.2.52). Catalysed by 4-hydroxy-2-oxoheptanedioate aldolase: LI66_03035, LI66_17205.
* Succinate semialdehyde => Succinate. Succinate semialdehyde + NAD+ + H2O <=> Succinate + NADH + H+ (R00713, EC 1.2.1.16). Catalysed by succinate-semialdehyde dehydrogenase / glutarate-semialdehyde dehydrogenase: LI66_02980, gabD (LI66_20265).
* Succinate semialdehyde => Succinate. Succinate semialdehyde + NADP+ + H2O <=> Succinate + NADPH + H+ (R00714, EC 1.2.1.16, 1.2.1.79). Catalysed by succinate-semialdehyde dehydrogenase / glutarate-semialdehyde dehydrogenase: LI66_02980, gabD.
* 2-Oxohept-3-enedioate => 2,4-Dihydroxyhept-2-enedioate. 2-Oxohept-3-enedioate + H2O <=> 2,4-Dihydroxyhept-2-enedioate (R04132, EC 4.2.1.-). Catalysed by 2-oxo-hept-3-ene-1,7-dioate hydratase: LI66_03040.
* Dopamine => 3,4-Dihydroxyphenylacetaldehyde. Dopamine + H2O + Oxygen <=> 3,4-Dihydroxyphenylacetaldehyde + Ammonia + Hydrogen peroxide (R04300, EC 1.4.3.21). Catalysed by primary-amine oxidase: tynA.
* 3-Hydroxyphenylacetate => 3,4-Dihydroxyphenylacetate. 3-Hydroxyphenylacetate + Oxygen + NADH + H+ <=> 3,4-Dihydroxyphenylacetate + NAD+ + H2O (R03299, EC 1.14.14.9). Catalysed by 4-hydroxyphenylacetate 3-monooxygenase: LI66_03020; flavin reductase (NADH): hpaC.
* 3,4-Dihydroxyphenylethyleneglycol <=> 3,4-Dihydroxymandelaldehyde. 3,4-Dihydroxyphenylethyleneglycol + NAD+ <=> 3,4-Dihydroxymandelaldehyde + NADH + H+ (R04880, EC 1.1.1.1). Catalysed by alcohol dehydrogenase: LI66_22400; S-(hydroxymethyl)glutathione dehydrogenase / alcohol dehydrogenase: LI66_10525, LI66_19055; acetaldehyde dehydrogenase / alcohol dehydrogenase: LI66_12395; alcohol dehydrogenase, propanol-preferring: adhP (LI66_11135).

This pathway is Tyrosine metabolism - Enterobacter hormaechei subsp. xiangfangensis 34399.
KEGG pathway eclx00350
Class: Metabolism > Amino acid metabolism

## Modules complete in this genome
* Homoprotocatechuate degradation, homoprotocatechuate => 2-oxohept-3-enedioate (M00533)
